Pathway: Biosynthesis of cofactors - Alloactinosynnema sp. L-07 (part 1 of 2)
KEGG pathway alo01240
Organism: Alloactinosynnema sp. L-07 (Prokaryotes > Bacteria > Actinomycetota > Alloactinosynnema)
Projected from a reference pathway through KEGG orthologs, so not all of it need apply to this organism.
Class: Pathway map

[Cobalamin biosynthesis, cobyrinate a,c-diamide => cobalamin (module M00122, complete in this genome)]
1) Cob(II)yrinate a,c diamide => Adenosyl cobyrinate a,c diamide. 2 ATP + 2 Cob(II)yrinate a,c diamide + [Reduced NADPH---hemoprotein reductase] <=> 2 Triphosphate + 2 Adenosyl cobyrinate a,c diamide + [Oxidized NADPH---hemoprotein reductase] (R12184, EC 2.5.1.17). Catalysed by cob(I)alamin adenosyltransferase: CRK59124; cob(I)alamin adenosyltransferase: CRK57405.
2) Adenosyl cobyrinate a,c diamide => Adenosyl cobyrinate hexaamide. Adenosyl cobyrinate a,c diamide + 4 L-Glutamine + 4 ATP + 4 H2O <=> Adenosyl cobyrinate hexaamide + 4 L-Glutamate + 4 Orthophosphate + 4 ADP (R05225, EC 6.3.5.10). Catalysed by adenosylcobyric acid synthase: CRK58582.
3) Adenosyl cobyrinate hexaamide => Adenosyl cobinamide. ATP + Adenosyl cobyrinate hexaamide + (R)-1-Aminopropan-2-ol <=> ADP + Orthophosphate + Adenosyl cobinamide (R07302, EC 6.3.1.10). Catalysed by adenosylcobinamide-phosphate synthase: CRK61820.
4) Adenosyl cobinamide => Adenosyl cobinamide phosphate. Adenosyl cobinamide + ATP <=> Adenosyl cobinamide phosphate + ADP (R05221, EC 2.7.1.156). Catalysed by adenosylcobinamide kinase / adenosylcobinamide-phosphate guanylyltransferase: CRK55667. Alternatively: Adenosyl cobinamide + GTP <=> Adenosyl cobinamide phosphate + GDP (R06558, EC 2.7.1.156). Catalysed by adenosylcobinamide kinase / adenosylcobinamide-phosphate guanylyltransferase: CRK55667.
  Alternative to steps 3-4: Adenosyl cobyrinate hexaamide => Adenosyl cobinamide phosphate. Adenosyl cobyrinate hexaamide + D-1-Aminopropan-2-ol O-phosphate + ATP <=> Adenosyl cobinamide phosphate + ADP + Orthophosphate (R06529, EC 6.3.1.10). Catalysed by adenosylcobinamide-phosphate synthase: CRK61820.
5) Adenosyl cobinamide phosphate => Adenosine-GDP-cobinamide. Adenosyl cobinamide phosphate + GTP <=> Adenosine-GDP-cobinamide + Diphosphate (R05222, EC 2.7.7.62). Catalysed by adenosylcobinamide kinase / adenosylcobinamide-phosphate guanylyltransferase: CRK55667.
6) New starting compound: Dimethylbenzimidazole => N1-(5-Phospho-alpha-D-ribosyl)-5,6-dimethylbenzimidazole. Nicotinate D-ribonucleotide + Dimethylbenzimidazole <=> Nicotinate + N1-(5-Phospho-alpha-D-ribosyl)-5,6-dimethylbenzimidazole + H+ (R04148, EC 2.4.2.21). Catalysed by nicotinate-nucleotide--dimethylbenzimidazole phosphoribosyltransferase: CRK55666.
7) N1-(5-Phospho-alpha-D-ribosyl)-5,6-dimethylbenzimidazole => alpha-Ribazole. N1-(5-Phospho-alpha-D-ribosyl)-5,6-dimethylbenzimidazole + H2O <=> alpha-Ribazole + Orthophosphate (R04594, EC 3.1.3.73). Catalysed by ribonuclease H / adenosylcobalamin/alpha-ribazole phosphatase: CRK61831.
8) Adenosine-GDP-cobinamide + alpha-Ribazole => Cobamide coenzyme. Cobamide coenzyme + GMP <=> Adenosine-GDP-cobinamide + alpha-Ribazole (R05223, EC 2.7.8.26). Catalysed by adenosylcobinamide-GDP ribazoletransferase: CRK55665.

[Heme biosynthesis, bacteria, glutamyl-tRNA => coproporphyrin III => heme (module M00926, complete in this genome)]
1) L-Glutamyl-tRNA(Glu) => (S)-4-Amino-5-oxopentanoate. L-Glutamyl-tRNA(Glu) + NADPH + H+ <=> (S)-4-Amino-5-oxopentanoate + tRNA(Glu) + NADP+ (R04109, EC 1.2.1.70). Catalysed by glutamyl-tRNA reductase: CRK60201.
2) (S)-4-Amino-5-oxopentanoate => 5-Aminolevulinate. 5-Aminolevulinate <=> (S)-4-Amino-5-oxopentanoate (R02272, EC 5.4.3.8). Catalysed by glutamate-1-semialdehyde 2,1-aminomutase: CRK55114, CRK60191.
3) 5-Aminolevulinate => Porphobilinogen. 2 5-Aminolevulinate <=> Porphobilinogen + 2 H2O (R00036, EC 4.2.1.24). Catalysed by porphobilinogen synthase: CRK60198.
4) Porphobilinogen => Hydroxymethylbilane. 4 Porphobilinogen + H2O <=> Hydroxymethylbilane + 4 Ammonia (R00084, EC 2.5.1.61). Catalysed by hydroxymethylbilane synthase: CRK60200.
5) Hydroxymethylbilane => Uroporphyrinogen III. Hydroxymethylbilane <=> Uroporphyrinogen III + H2O (R03165, EC 4.2.1.75). Catalysed by uroporphyrinogen-III synthase: CRK61779; uroporphyrinogen III methyltransferase / synthase: CRK60199.
6) Uroporphyrinogen III => Coproporphyrinogen III. Uroporphyrinogen III <=> Coproporphyrinogen III + 4 CO2 (R03197, EC 4.1.1.37). Catalysed by uroporphyrinogen decarboxylase: CRK55875.
7) Coproporphyrinogen III => Coproporphyrin III. Coproporphyrinogen III + 3 Oxygen <=> Coproporphyrin III + 3 Hydrogen peroxide (R04178, EC 1.3.3.15). Catalysed by protoporphyrinogen/coproporphyrinogen III oxidase: CRK55876, CRK59489.
8) Coproporphyrin III => Fe-coproporphyrin III. Fe-coproporphyrin III + 2 H+ <=> Coproporphyrin III + Fe2+ (R11329, EC 4.99.1.9). Catalysed by protoporphyrin/coproporphyrin ferrochelatase: CRK56221.
9) Fe-coproporphyrin III => Heme. Fe-coproporphyrin III + 2 Hydrogen peroxide <=> Heme + 2 CO2 + 4 H2O (R11522, EC 1.3.98.5). Catalysed by hydrogen peroxide-dependent heme synthase: CRK55877.

[Siroheme biosynthesis, glutamyl-tRNA => siroheme (module M00846, complete in this genome)]
1) L-Glutamyl-tRNA(Glu) => (S)-4-Amino-5-oxopentanoate. Reaction R04109 (CRK60201), as in step 1 of module M00926.
2) (S)-4-Amino-5-oxopentanoate => 5-Aminolevulinate. Reaction R02272 (CRK55114, CRK60191), as in step 2 of module M00926.
3) 5-Aminolevulinate => Porphobilinogen. Reaction R00036 (CRK60198), as in step 3 of module M00926.
4) Porphobilinogen => Hydroxymethylbilane. Reaction R00084 (CRK60200), as in step 4 of module M00926.
5) Hydroxymethylbilane => Uroporphyrinogen III. Reaction R03165 (CRK61779, CRK60199), as in step 5 of module M00926.
6) Uroporphyrinogen III => Precorrin 2. 2 S-Adenosyl-L-methionine + Uroporphyrinogen III <=> 2 S-Adenosyl-L-homocysteine + Precorrin 2 (R03194, EC 2.1.1.107). Catalysed by uroporphyrin-III C-methyltransferase / precorrin-2 dehydrogenase / sirohydrochlorin ferrochelatase: CRK58559; uroporphyrinogen III methyltransferase / synthase: CRK60199.
7) Precorrin 2 => Sirohydrochlorin. Precorrin 2 + NAD+ <=> Sirohydrochlorin + NADH + H+ (R03947, EC 1.3.1.76). Catalysed by uroporphyrin-III C-methyltransferase / precorrin-2 dehydrogenase / sirohydrochlorin ferrochelatase: CRK58559.
8) Sirohydrochlorin => Siroheme. Siroheme + 2 H+ <=> Fe2+ + Sirohydrochlorin (R02864, EC 4.99.1.4). Catalysed by uroporphyrin-III C-methyltransferase / precorrin-2 dehydrogenase / sirohydrochlorin ferrochelatase: CRK58559.

[Pyrimidine ribonucleotide biosynthesis, UMP => UDP/UTP,CDP/CTP (module M00052, complete in this genome)]
1) UMP <=> UDP. ATP + UMP <=> ADP + UDP (R00158, EC 2.7.4.22). Catalysed by uridylate kinase: CRK58612.
2) UDP <=> UTP. ATP + UDP <=> ADP + UTP (R00156, EC 2.7.4.6). Catalysed by nucleoside-diphosphate kinase: CRK55471, CRK55472.
3) UTP => CTP. ATP + UTP + Ammonia <=> ADP + Orthophosphate + CTP (R00571, EC 6.3.4.2). Catalysed by CTP synthase: CRK58009. Alternatively: ATP + UTP + L-Glutamine + H2O <=> ADP + Orthophosphate + CTP + L-Glutamate (R00573, EC 6.3.4.2). Catalysed by CTP synthase: CRK58009.
4) CTP <=> CDP. ATP + CDP <=> ADP + CTP (R00570, EC 2.7.4.6). Catalysed by nucleoside-diphosphate kinase: CRK55471, CRK55472.

[NAD biosynthesis, aspartate => quinolinate => NAD (module M00115, complete in this genome)]
1) L-Aspartate => Iminoaspartate. L-Aspartate + Oxygen <=> Iminoaspartate + Hydrogen peroxide (R00481, EC 1.4.3.16). Catalysed by L-aspartate oxidase: CRK58847.
2) Iminoaspartate => Quinolinate. Quinolinate + 2 H2O + Orthophosphate <=> Iminoaspartate + Glycerone phosphate (R04292, EC 2.5.1.72). Catalysed by quinolinate synthase: CRK58848.
3) Quinolinate => Nicotinate D-ribonucleotide. Nicotinate D-ribonucleotide + Diphosphate + CO2 <=> Quinolinate + 5-Phospho-alpha-D-ribose 1-diphosphate (R03348, EC 2.4.2.19). Catalysed by nicotinate-nucleotide pyrophosphorylase (carboxylating): CRK58846.
4) Nicotinate D-ribonucleotide => Deamino-NAD+. ATP + Nicotinate D-ribonucleotide <=> Diphosphate + Deamino-NAD+ (R03005, EC 2.7.7.18). Catalysed by nicotinate-nucleotide adenylyltransferase: CRK55491.
5) Deamino-NAD+ => NAD+. ATP + Deamino-NAD+ + L-Glutamine + H2O <=> AMP + Diphosphate + NAD+ + L-Glutamate (R00257, EC 6.3.5.1). Catalysed by NAD+ synthase (glutamine-hydrolysing): CRK55331, CRK61848.

[Coenzyme A biosynthesis, pantothenate => CoA (module M00120, complete in this genome)]
1) Pantothenate => D-4'-Phosphopantothenate. ATP + Pantothenate <=> ADP + D-4'-Phosphopantothenate (R03018, EC 2.7.1.33). Catalysed by type I pantothenate kinase: CRK60851; type III pantothenate kinase: CRK61142.
2) D-4'-Phosphopantothenate => (R)-4'-Phosphopantothenoyl-L-cysteine. CTP + D-4'-Phosphopantothenate + L-Cysteine <=> CMP + Diphosphate + (R)-4'-Phosphopantothenoyl-L-cysteine (R04231, EC 6.3.2.5). Catalysed by phosphopantothenoylcysteine decarboxylase / phosphopantothenate---cysteine ligase: CRK58056.
3) (R)-4'-Phosphopantothenoyl-L-cysteine => Pantetheine 4'-phosphate. (R)-4'-Phosphopantothenoyl-L-cysteine <=> Pantetheine 4'-phosphate + CO2 (R03269, EC 4.1.1.36). Catalysed by phosphopantothenoylcysteine decarboxylase / phosphopantothenate---cysteine ligase: CRK58056.
4) Pantetheine 4'-phosphate => Dephospho-CoA. ATP + Pantetheine 4'-phosphate <=> Diphosphate + Dephospho-CoA (R03035, EC 2.7.7.3). Catalysed by pantetheine-phosphate adenylyltransferase: CRK58677.
5) Dephospho-CoA => CoA. ATP + Dephospho-CoA <=> ADP + CoA (R00130, EC 2.7.1.24). Catalysed by dephospho-CoA kinase: CRK56155.

[Biotin biosynthesis, pimeloyl-ACP/CoA => biotin (module M00123, complete in this genome)]
1) Pimeloyl-[acyl-carrier protein] => 8-Amino-7-oxononanoate. Pimeloyl-[acyl-carrier protein] + L-Alanine <=> 8-Amino-7-oxononanoate + Acyl-carrier protein + CO2 (R10124, EC 2.3.1.47). Catalysed by 8-amino-7-oxononanoate synthase: CRK58572, CRK62133.
2) New starting compound: Pimeloyl-CoA => 8-Amino-7-oxononanoate. Pimeloyl-CoA + L-Alanine <=> 8-Amino-7-oxononanoate + CoA + CO2 (R03210, EC 2.3.1.47). Catalysed by 8-amino-7-oxononanoate synthase: CRK58572, CRK62133.
3) 8-Amino-7-oxononanoate => 7,8-Diaminononanoate. S-Adenosyl-L-methionine + 8-Amino-7-oxononanoate <=> S-Adenosyl-4-methylthio-2-oxobutanoate + 7,8-Diaminononanoate (R03231, EC 2.6.1.62). Catalysed by adenosylmethionine---8-amino-7-oxononanoate aminotransferase: CRK58865.
4) 7,8-Diaminononanoate => Dethiobiotin. ATP + 7,8-Diaminononanoate + CO2 <=> ADP + Orthophosphate + Dethiobiotin (R03182, EC 6.3.3.3). Catalysed by dethiobiotin synthetase: CRK58863.
5) Dethiobiotin => Biotin. Dethiobiotin + Sulfur donor + 2 S-Adenosyl-L-methionine + 2 e- + 2 H+ <=> Biotin + 2 L-Methionine + 2 5'-Deoxyadenosine (R01078, EC 2.8.1.6). Catalysed by biotin synthase: CRK58862.

[Adenine ribonucleotide biosynthesis, IMP => ADP,ATP (module M00049, complete in this genome)]
1) IMP => N6-(1,2-Dicarboxyethyl)-AMP. GTP + IMP + L-Aspartate <=> GDP + Orthophosphate + N6-(1,2-Dicarboxyethyl)-AMP (R01135, EC 6.3.4.4). Catalysed by adenylosuccinate synthase: CRK60475.
2) N6-(1,2-Dicarboxyethyl)-AMP => AMP. N6-(1,2-Dicarboxyethyl)-AMP <=> Fumarate + AMP (R01083, EC 4.3.2.2). Catalysed by adenylosuccinate lyase: CRK60456.
3) AMP => ADP. ATP + AMP <=> 2 ADP (R00127, EC 2.7.4.3). Catalysed by adenylate kinase: CRK60008.
4) ADP => ATP. ATP + NDP <=> ADP + Nucleoside triphosphate (R00331, EC 2.7.4.6). Catalysed by nucleoside-diphosphate kinase: CRK55471, CRK55472.

[Lipoic acid biosynthesis, plants and bacteria, octanoyl-ACP => dihydrolipoyl-E2/H (module M00881, complete in this genome)]
1) Octanoyl-[acp] => [Lipoyl-carrier protein E2]-N6-octanoyl-L-lysine. Octanoyl-[acp] + Lipoyl-carrier protein E2 <=> [Lipoyl-carrier protein E2]-N6-octanoyl-L-lysine + Acyl-carrier protein (R12427, EC 2.3.1.181). Catalysed by lipoyl(octanoyl) transferase: CRK55655.
2) [Lipoyl-carrier protein E2]-N6-octanoyl-L-lysine => Enzyme N6-(dihydrolipoyl)lysine. [Lipoyl-carrier protein E2]-N6-octanoyl-L-lysine + [Fe-S] cluster scaffold protein carrying a [4Fe-4S]2+ cluster + 2 S-Adenosyl-L-methionine + 2 Reduced [2Fe-2S] ferredoxin + 8 H+ <=> Enzyme N6-(dihydrolipoyl)lysine + [Fe-S] cluster scaffold protein + 2 Hydrogen sulfide + 4 Fe2+ + 2 L-Methionine + 2 5'-Deoxyadenosine + 2 Oxidized [2Fe-2S] ferredoxin (R12423, EC 2.8.1.8). Catalysed by lipoyl synthase: CRK55648.
3) From the substrate of step 1: Octanoyl-[acp] => [Glycine cleavage system H]-N6-octanoyl-L-lysine. Octanoyl-[acp] + Glycine cleavage system H <=> [Glycine cleavage system H]-N6-octanoyl-L-lysine + Acyl-carrier protein (R12428, EC 2.3.1.181). Catalysed by lipoyl(octanoyl) transferase: CRK55655.
4) [Glycine cleavage system H]-N6-octanoyl-L-lysine => Dihydrolipoylprotein. [Glycine cleavage system H]-N6-octanoyl-L-lysine + [Fe-S] cluster scaffold protein carrying a [4Fe-4S]2+ cluster + 2 S-Adenosyl-L-methionine + 2 Reduced [2Fe-2S] ferredoxin + 8 H+ <=> Dihydrolipoylprotein + [Fe-S] cluster scaffold protein + 2 Hydrogen sulfide + 4 Fe2+ + 2 L-Methionine + 2 5'-Deoxyadenosine + 2 Oxidized [2Fe-2S] ferredoxin (R12424, EC 2.8.1.8). Catalysed by lipoyl synthase: CRK55648.

[Glutathione biosynthesis, glutamate => glutathione (module M00118, complete in this genome)]
1) L-Glutamate => gamma-L-Glutamyl-L-cysteine. ATP + L-Glutamate + L-Cysteine <=> ADP + Orthophosphate + gamma-L-Glutamyl-L-cysteine (R00894, EC 6.3.2.2). Catalysed by glutamate---cysteine ligase: CRK56187, CRK57355.
2) gamma-L-Glutamyl-L-cysteine => Glutathione. ATP + gamma-L-Glutamyl-L-cysteine + Glycine <=> ADP + Orthophosphate + Glutathione (R00497, EC 6.3.2.3). Catalysed by glutathione synthase: CRK57354.

[Cobalamin biosynthesis, aerobic, uroporphyrinogen III => precorrin 2 => cobyrinate a,c-diamide (module M00925, partly present)]
1) Uroporphyrinogen III => Precorrin 2. Reaction R03194 (CRK58559, CRK60199), as in step 6 of module M00846.
2) Precorrin 2 => Precorrin 3A. S-Adenosyl-L-methionine + Precorrin 2 <=> S-Adenosyl-L-homocysteine + Precorrin 3A + H+ (R03948, EC 2.1.1.130). Catalysed by precorrin-2 C20-methyltransferase / precorrin-3B C17-methyltransferase: CRK57396.
3) Precorrin 3A => Precorrin 3B. Precorrin 3A + Oxygen + NADH + H+ <=> Precorrin 3B + NAD+ + H2O (R05217, EC 1.14.13.83). Catalysed by precorrin-3B synthase: CRK57394.
4) Precorrin 3B => Precorrin 4. S-Adenosyl-L-methionine + Precorrin 3B <=> S-Adenosyl-L-homocysteine + Precorrin 4 (R05180, EC 2.1.1.131). Catalysed by precorrin-2 C20-methyltransferase / precorrin-3B C17-methyltransferase: CRK57396.
5) Precorrin 4 => Precorrin 5. S-Adenosyl-L-methionine + Precorrin 4 <=> S-Adenosyl-L-homocysteine + Precorrin 5 (R05181, EC 2.1.1.133). Catalysed by precorrin-4/cobalt-precorrin-4 C11-methyltransferase: CRK57402, CRK58571.
6) Precorrin 5 => Precorrin 6X. Reaction R05219. No gene is listed for this step.
7) Precorrin 6X => Precorrin 6Y. Precorrin 6Y + NADP+ <=> Precorrin 6X + NADPH + H+ (R05150, EC 1.3.1.54). Catalysed by precorrin-6A/cobalt-precorrin-6A reductase: CRK57400.
8) Precorrin 6Y => Precorrin 8X. 2 S-Adenosyl-L-methionine + Precorrin 6Y <=> 2 S-Adenosyl-L-homocysteine + Precorrin 8X + CO2 (R05149, EC 2.1.1.132). Catalysed by precorrin-6B C5,15-methyltransferase / cobalt-precorrin-6B C5,C15-methyltransferase: CRK57403, CRK58569.
9) Precorrin 8X <=> Hydrogenobyrinate (R05177, EC 5.4.99.61). Catalysed by precorrin-8X/cobalt-precorrin-8 methylmutase: CRK57395.
10) Hydrogenobyrinate => Hydrogenobyrinate a,c diamide. Hydrogenobyrinate + 2 L-Glutamine + 2 ATP + 2 H2O <=> Hydrogenobyrinate a,c diamide + 2 Orthophosphate + 2 L-Glutamate + 2 ADP (R05224, EC 6.3.5.9). Catalysed by cobyrinic acid a,c-diamide synthase: CRK57406.
11) Hydrogenobyrinate a,c diamide => Cob(II)yrinate a,c diamide. Hydrogenobyrinate a,c diamide + Cobalt ion + ATP + H2O <=> Cob(II)yrinate a,c diamide + Orthophosphate + ADP + H+ (R05227, EC 6.6.1.2). Catalysed by cobaltochelatase CobN: CRK57393.

[Riboflavin biosynthesis, plants and bacteria, GTP => riboflavin/FMN/FAD (module M00125, partly present)]
1) GTP => 2,5-Diamino-6-(5-phospho-D-ribosylamino)pyrimidin-4(3H)-one. GTP + 4 H2O <=> Formate + 2,5-Diamino-6-(5-phospho-D-ribosylamino)pyrimidin-4(3H)-one + 2 Orthophosphate (R00425, EC 3.5.4.25). Catalysed by GTP cyclohydrolase II: CRK55064; 3,4-dihydroxy 2-butanone 4-phosphate synthase / GTP cyclohydrolase II: CRK55064, CRK56304.
2) 2,5-Diamino-6-(5-phospho-D-ribosylamino)pyrimidin-4(3H)-one => 5-Amino-6-(5'-phosphoribosylamino)uracil. 2,5-Diamino-6-(5-phospho-D-ribosylamino)pyrimidin-4(3H)-one + H2O <=> 5-Amino-6-(5'-phosphoribosylamino)uracil + Ammonia (R03459, EC 3.5.4.26). Catalysed by diaminohydroxyphosphoribosylaminopyrimidine deaminase / 5-amino-6-(5-phosphoribosylamino)uracil reductase: CRK56302.
3) 5-Amino-6-(5'-phosphoribosylamino)uracil => 5-Amino-6-(5'-phospho-D-ribitylamino)uracil. 5-Amino-6-(5'-phospho-D-ribitylamino)uracil + NADP+ <=> 5-Amino-6-(5'-phosphoribosylamino)uracil + NADPH + H+ (R03458, EC 1.1.1.193). Catalysed by diaminohydroxyphosphoribosylaminopyrimidine deaminase / 5-amino-6-(5-phosphoribosylamino)uracil reductase: CRK56302.
4) 5-Amino-6-(5'-phospho-D-ribitylamino)uracil => 5-Amino-6-(1-D-ribitylamino)uracil. 5-Amino-6-(5'-phospho-D-ribitylamino)uracil + H2O <=> 5-Amino-6-(1-D-ribitylamino)uracil + Orthophosphate (R07280, EC 3.1.3.104). Catalysed by FMN hydrolase / 5-amino-6-(5-phospho-D-ribitylamino)uracil phosphatase: CRK59962.
5) New starting compound: D-Ribulose 5-phosphate => L-3,4-Dihydroxybutan-2-one 4-phosphate. D-Ribulose 5-phosphate <=> L-3,4-Dihydroxybutan-2-one 4-phosphate + Formate (R07281, EC 4.1.99.12). Catalysed by 3,4-dihydroxy 2-butanone 4-phosphate synthase / GTP cyclohydrolase II: CRK55064, CRK56304.
6) 5-Amino-6-(1-D-ribitylamino)uracil + L-3,4-Dihydroxybutan-2-one 4-phosphate => 6,7-Dimethyl-8-(D-ribityl)lumazine. 5-Amino-6-(1-D-ribitylamino)uracil + L-3,4-Dihydroxybutan-2-one 4-phosphate <=> 6,7-Dimethyl-8-(D-ribityl)lumazine + 2 H2O + Orthophosphate (R04457, EC 2.5.1.78). Catalysed by 6,7-dimethyl-8-ribityllumazine synthase: CRK56305.
7) 6,7-Dimethyl-8-(D-ribityl)lumazine => Riboflavin. 2 6,7-Dimethyl-8-(D-ribityl)lumazine <=> Riboflavin + 5-Amino-6-(1-D-ribitylamino)uracil (R00066, EC 2.5.1.9). Catalysed by riboflavin synthase: CRK56303.
8) Riboflavin => FMN. ATP + Riboflavin <=> ADP + FMN (R00549, EC 2.7.1.26). Catalysed by riboflavin kinase / FMN adenylyltransferase: CRK58522.
9) FMN => FAD. ATP + FMN <=> Diphosphate + FAD (R00161, EC 2.7.7.2). Catalysed by riboflavin kinase / FMN adenylyltransferase: CRK58522.

[Heme biosynthesis, plants and bacteria, glutamate => heme (module M00121, partly present)]
1) L-Glutamate => L-Glutamyl-tRNA(Glu). tRNA(Glu) + L-Glutamate + ATP <=> L-Glutamyl-tRNA(Glu) + Diphosphate + AMP (R05578, EC 6.1.1.17). Catalysed by glutamyl-tRNA synthetase: CRK58870.
2) L-Glutamyl-tRNA(Glu) => (S)-4-Amino-5-oxopentanoate. Reaction R04109 (CRK60201), as in step 1 of module M00926.
3) (S)-4-Amino-5-oxopentanoate => 5-Aminolevulinate. Reaction R02272 (CRK55114, CRK60191), as in step 2 of module M00926.
4) 5-Aminolevulinate => Porphobilinogen. Reaction R00036 (CRK60198), as in step 3 of module M00926.
5) Porphobilinogen => Hydroxymethylbilane. Reaction R00084 (CRK60200), as in step 4 of module M00926.
6) Hydroxymethylbilane => Uroporphyrinogen III. Reaction R03165 (CRK61779, CRK60199), as in step 5 of module M00926.
7) Uroporphyrinogen III => Coproporphyrinogen III. Reaction R03197 (CRK55875), as in step 6 of module M00926.
8) Coproporphyrinogen III => Protoporphyrinogen IX. Reaction R03220 or R06895. No gene is listed for this step.
9) Protoporphyrinogen IX => Protoporphyrin. Protoporphyrinogen IX + 3 Oxygen <=> Protoporphyrin + 3 Hydrogen peroxide (R03222, EC 1.3.3.4). Catalysed by protoporphyrinogen/coproporphyrinogen III oxidase: CRK55876, CRK59489.
10) Protoporphyrin => Heme. Protoporphyrin + Fe2+ <=> Heme + 2 H+ (R00310, EC 4.98.1.1). Catalysed by protoporphyrin/coproporphyrin ferrochelatase: CRK56221.

[NAD biosynthesis, tryptophan => quinolinate => NAD (module M00912, partly present)]
1) L-Tryptophan => L-Formylkynurenine. L-Tryptophan + Oxygen <=> L-Formylkynurenine (R00678, EC 1.13.11.11). Catalysed by tryptophan 2,3-dioxygenase: CRK56716, CRK57979.
2) L-Formylkynurenine => L-Kynurenine. L-Formylkynurenine + H2O <=> Formate + L-Kynurenine (R01959, EC 3.5.1.9). Catalysed by arylformamidase: CRK56717.
3) L-Kynurenine => 3-Hydroxy-L-kynurenine. L-Kynurenine + Oxygen + NADPH + H+ <=> 3-Hydroxy-L-kynurenine + NADP+ + H2O (R01960, EC 1.14.13.9). Catalysed by kynurenine 3-monooxygenase: CRK62222.
4) 3-Hydroxy-L-kynurenine => 3-Hydroxyanthranilate. 3-Hydroxy-L-kynurenine + H2O <=> 3-Hydroxyanthranilate + L-Alanine (R02668, EC 3.7.1.3). Catalysed by kynureninase: CRK56715, CRK57978.
5) 3-Hydroxyanthranilate => 2-Amino-3-carboxymuconate semialdehyde. Reaction R02665. No gene is listed for this step.
6) 2-Amino-3-carboxymuconate semialdehyde => Quinolinate. Quinolinate + H2O <=> 2-Amino-3-carboxymuconate semialdehyde (R04293). Non-enzymatic.
7) Quinolinate => Nicotinate D-ribonucleotide. Reaction R03348 (CRK58846), as in step 3 of module M00115.
8) Nicotinate D-ribonucleotide => Deamino-NAD+. Reaction R03005 (CRK55491), as in step 4 of module M00115.
9) Deamino-NAD+ => NAD+. Reaction R00257 (CRK55331, CRK61848), as in step 5 of module M00115.

[De novo pyrimidine biosynthesis, glutamine (+ PRPP) => UMP (module M00051, partly present)]
1) L-Glutamine => Carbamoyl phosphate. 2 ATP + L-Glutamine + HCO3- + H2O <=> 2 ADP + Orthophosphate + L-Glutamate + Carbamoyl phosphate (R00575, EC 6.3.5.5). Catalysed by carbamoyl-phosphate synthase large subunit: CRK58062; carbamoyl-phosphate synthase small subunit: CRK58063.
2) Carbamoyl phosphate => N-Carbamoyl-L-aspartate. Carbamoyl phosphate + L-Aspartate <=> Orthophosphate + N-Carbamoyl-L-aspartate (R01397, EC 2.1.3.2). Catalysed by aspartate carbamoyltransferase catalytic subunit: CRK58066.
3) N-Carbamoyl-L-aspartate => (S)-Dihydroorotate. (S)-Dihydroorotate + H2O <=> N-Carbamoyl-L-aspartate (R01993, EC 3.5.2.3). Catalysed by dihydroorotase: CRK58065.
4) (S)-Dihydroorotate => Orotate. (S)-Dihydroorotate + Quinone <=> Orotate + Hydroquinone (R01868, EC 1.3.5.2). Catalysed by dihydroorotate dehydrogenase: CRK58460.
